AGORA2 Haemophilus influenzae PittGG: Terpenoid backbone biosynthesis
Organism: Haemophilus influenzae PittGG
14 reactions and 8 genes.
Reactions are grouped by the subsystem they have in other AGORA2 strains.

reaction | equation | compartment | EC | gene rule | PMID
1-deoxy-D-xylulose 5-phosphate synthase | Glyceraldehyde 3-phosphate + proton + Pyruvate => Carbon dioxide + 1-deoxy-D-xylulose 5-phosphate | cytoplasm | 4.1.3.37 | Haemophilus_influenzae_PittGG__.RAST.CDS.213 | -
1-deoxy-D-xylulose reductoisomerase, reversible | 1-deoxy-D-xylulose 5-phosphate + proton + Nicotinamide adenine dinucleotide phosphate - reduced <=> 2-C-methyl-D-erythritol 4-phosphate + Nicotinamide adenine dinucleotide phosphate | cytoplasm | 1.1.1.267 | Haemophilus_influenzae_PittGG__.RAST.CDS.1517 | -
2-C-methyl-D-erythritol 4-phosphate cytidylyltransferase | 2-C-methyl-D-erythritol 4-phosphate + CTP + proton => 4-(cytidine 5-diphospho)-2-C-methyl-D-erythritol + Diphosphate | cytoplasm | 2.7.7.60 | Haemophilus_influenzae_PittGG__.RAST.CDS.1335 | -
4-(cytidine 5-diphospho)-2-C-methyl-D-erythritol kinase | 4-(cytidine 5-diphospho)-2-C-methyl-D-erythritol + ATP => 2-phospho-4-(cytidine 5-diphospho)-2-C-methyl-D-erythritol + ADP + proton | cytoplasm | 2.7.1.148 | Haemophilus_influenzae_PittGG__.RAST.CDS.2022 | -
2-C-methyl-D-erythritol 2,4-cyclodiphosphate synthase | 2-phospho-4-(cytidine 5-diphospho)-2-C-methyl-D-erythritol => 2-C-methyl-D-erythritol 2,4-cyclodiphosphate + CMP | cytoplasm | 4.6.1.12 | Haemophilus_influenzae_PittGG__.RAST.CDS.1334 | -
2C-methyl-D-erythritol 2,4 cyclodiphosphate dehydratase | 2-C-methyl-D-erythritol 2,4-cyclodiphosphate + Nicotinamide adenine dinucleotide - reduced => 1-hydroxy-2-methyl-2-(E)-butenyl 4-diphosphate + Water + Nicotinamide adenine dinucleotide | cytoplasm | 1.17.7.1 | Haemophilus_influenzae_PittGG__.RAST.CDS.935 | -
1-hydroxy-2-methyl-2-(E)-butenyl 4-diphosphate reductase (dmpp) | 1-hydroxy-2-methyl-2-(E)-butenyl 4-diphosphate + proton + Nicotinamide adenine dinucleotide - reduced => Dimethylallyl diphosphate + Water + Nicotinamide adenine dinucleotide | cytoplasm | 1.17.1.2 | Haemophilus_influenzae_PittGG__.RAST.CDS.1735 | -
4-hydroxy-3-methylbut-2-enyl diphosphate reductase (NADP), reversible | 1-hydroxy-2-methyl-2-(E)-butenyl 4-diphosphate + proton + Nicotinamide adenine dinucleotide phosphate - reduced <=> Dimethylallyl diphosphate + Water + Nicotinamide adenine dinucleotide phosphate | cytoplasm | 1.17.1.2 | Haemophilus_influenzae_PittGG__.RAST.CDS.1735 | -
1-hydroxy-2-methyl-2-(E)-butenyl 4-diphosphate reductase (ipdp) | 1-hydroxy-2-methyl-2-(E)-butenyl 4-diphosphate + proton + Nicotinamide adenine dinucleotide - reduced => Water + Isopentenyl diphosphate + Nicotinamide adenine dinucleotide | cytoplasm | 1.17.1.2 | Haemophilus_influenzae_PittGG__.RAST.CDS.1735 | -
geranylgeranyltranstransferase | 2-trans,6-trans,10-trans-geranylgeranyl diphosphate(3-) + Isopentenyl diphosphate => all-trans-Pentaprenyl diphosphate + Diphosphate | cytoplasm | 2.5.1.81 | Haemophilus_influenzae_PittGG__.RAST.CDS.1600 | -
trans-pentaprenyltranstransferase | Isopentenyl diphosphate + all-trans-Pentaprenyl diphosphate => all-trans-Hexaprenyl diphosphate + Diphosphate | cytoplasm | 2.5.1.90 | Haemophilus_influenzae_PittGG__.RAST.CDS.1600 | -
trans-hexaprenyltranstransferase | all-trans-Hexaprenyl diphosphate + Isopentenyl diphosphate => all-trans-Heptaprenyl diphosphate + Diphosphate | cytoplasm | 2.5.1.30 | Haemophilus_influenzae_PittGG__.RAST.CDS.1600 | -
all-trans-Heptaprenyltransferase | all-trans-Heptaprenyl diphosphate + Isopentenyl diphosphate => all-trans-Octaprenyl diphosphate + Diphosphate | cytoplasm | 2.5.1.90 | Haemophilus_influenzae_PittGG__.RAST.CDS.1600 | -
isopentenyl-diphosphateNAD(P)+ oxidoreductase | 1-hydroxy-2-methyl-2-(E)-butenyl 4-diphosphate + proton + Nicotinamide adenine dinucleotide phosphate - reduced => Water + Isopentenyl diphosphate + Nicotinamide adenine dinucleotide phosphate | cytoplasm | 1.17.1.2 | Haemophilus_influenzae_PittGG__.RAST.CDS.1735 | -

Genes: Haemophilus_influenzae_PittGG__.RAST.CDS.2022, Haemophilus_influenzae_PittGG__.RAST.CDS.1735, Haemophilus_influenzae_PittGG__.RAST.CDS.1517, Haemophilus_influenzae_PittGG__.RAST.CDS.213, Haemophilus_influenzae_PittGG__.RAST.CDS.1600, Haemophilus_influenzae_PittGG__.RAST.CDS.935, Haemophilus_influenzae_PittGG__.RAST.CDS.1334, Haemophilus_influenzae_PittGG__.RAST.CDS.1335